One subsystem of Path2Models BMID000000142192, a genome-scale metabolic model of Shewanella baltica BA175: 19 reactions and 34 genes.
The model assigns no subsystems; reactions are grouped by the KEGG pathway of their KEGG reaction, so a group may be only a fragment of its pathway. Arrows are two-way because the pipeline did not curate directions.

- H2O + cis-aconitate(3-) <-> isocitrate(3-) in the intracellular. isocitrate hydro-lyase (cis-aconitate-forming) (EC 4.2.1.3), encoded by Sbal175_0362 or Sbal175_0504. KEGG R01900.
- isocitrate(3-) <-> succinate(2-) + glyoxylate in the intracellular. isocitrate glyoxylate-lyase (succinate-forming) (EC 4.1.3.1), encoded by Sbal175_3019. KEGG R00479.
- L-serine + glyoxylate <-> glycine + 3-hydroxypyruvate in the intracellular. L-Serine:glyoxylate aminotransferase (EC 2.6.1.45), encoded by Sbal175_0381 or Sbal175_1200. KEGG R00588.
- (6R)-5,10-methylenetetrahydrofolate + H2O + glycine <-> L-serine + (6S)-5,6,7,8-tetrahydrofolate in the intracellular. 5,10-Methylenetetrahydrofolate:glycine hydroxymethyltransferase (EC 2.1.2.1), encoded by Sbal175_1200 or Sbal175_3598. KEGG R00945.
- H2O + 10-formyltetrahydrofolate(2-) <-> H(+) + formate + (6S)-5,6,7,8-tetrahydrofolate in the intracellular. 10-Formyltetrahydrofolate amidohydrolase (EC 3.5.1.10), encoded by Sbal175_2888. KEGG R00944.
- formate + NAD(+) <-> NADH(2-) + CO(2) in the intracellular. Formate:NAD+ oxidoreductase (EC 1.2.1.2), encoded by Sbal175_0267 or Sbal175_0268 or Sbal175_0269 or Sbal175_0271 or Sbal175_0272 or Sbal175_0273 or Sbal175_3399. KEGG R00519.
- glycine + (6S)-5,6,7,8-tetrahydrofolate + NAD(+) <-> NADH(2-) + CO(2) + NH4(+) + (6R)-5,10-methylenetetrahydrofolate in the intracellular. glycine synthase (EC 1.4.4.2, 1.8.1.4, 2.1.2.10), encoded by Sbal175_3597 or Sbal175_3598. KEGG R01221.
- H(+) + NADH(2-) + oxaloacetate <-> NAD(+) + (S)-malate in the intracellular. (S)-malate:NAD+ oxidoreductase (EC 1.1.1.299, 1.1.1.37, 1.1.1.38), encoded by Sbal175_3606. KEGG R00342.
- H2O + acetyl-CoA(4-) + glyoxylate <-> H(+) + CoA + (S)-malate in the intracellular. acetyl-CoA:glyoxylate C-acetyltransferase (thioester-hydrolysing, carboxymethyl-forming) (EC 2.3.3.9, 4.1.3.2), encoded by Sbal175_3020 or Sbal175_4223. KEGG R00472.
- H(+) + L-glutamine zwitterion + ADP + phosphate <-> NH4(+) + ATP + L-glutamate in the intracellular. L-Glutamate:ammonia ligase (ADP-forming) (EC 6.3.1.2), encoded by Sbal175_2281 or Sbal175_3163 or Sbal175_3943 or Sbal175_1310. KEGG R00253.
- 2-oxoglutarate + glycine <-> glyoxylate + L-glutamate in the intracellular. Glycine:2-oxoglutarate aminotransferase (EC 2.6.1.4, 2.6.1.44), encoded by Sbal175_0381. KEGG R00372.
- pyruvate + glyoxylate <-> 4-hydroxy-2-oxoglutarate(2-) in the intracellular. 4-hydroxy-2-oxoglutarate glyoxylate-lyase (pyruvate-forming) (EC 4.1.1.3, 4.1.2.14, 4.1.3.16), encoded by Sbal175_2286. KEGG R00470.
- H2O + cis-aconitate(3-) <-> citrate in the intracellular. citrate hydro-lyase (cis-aconitate-forming) (EC 4.2.1.3, 4.2.1.4), encoded by Sbal175_0362 or Sbal175_0504. KEGG R01325.
- H2O + acetyl-CoA(4-) + oxaloacetate <-> H(+) + CoA + citrate in the intracellular. acetyl-CoA:oxaloacetate C-acetyltransferase (thioester-hydrolysing) (EC 2.3.3.1, 2.3.3.3, 4.1.3.7), encoded by Sbal175_1858. KEGG R00351.
- CoA + acetoacetyl-CoA(4-) <-> 2 acetyl-CoA(4-) in the intracellular. Acetyl-CoA:acetyl-CoA C-acetyltransferase (EC 2.3.1.16, 2.3.1.9), encoded by Sbal175_2836. KEGG R00238.
- H(+) + 3-phospho-D-glycerate + ADP <-> D-glycerate + ATP in the intracellular. ATP:(R)-glycerate 3-phosphotransferase (EC 2.7.1.31), encoded by Sbal175_2758. KEGG R01514.
- H2O + 2-phosphonatoglycolate(3-) <-> glycolate + phosphate in the intracellular. 2-Phosphoglycolate phosphohydrolase (EC 3.1.3.18), encoded by Sbal175_0304 or Sbal175_2117 or Sbal175_2628. KEGG R01334.
- 2 H(+) + 3-phospho-D-glycerate + 2-phosphonatoglycolate(3-) <-> D-ribulose 1,5-bisphosphate(4-) + dioxygen in the intracellular. D-Ribulose 1,5-bisphosphate oxygenase (EC 4.1.1.-, 4.1.1.39), encoded by Sbal175_0993 or Sbal175_3413. KEGG R03140.
- 2 H2O + dioxygen <-> 2 hydrogen peroxide in the intracellular. hydrogen-peroxide:hydrogen-peroxide oxidoreductase (EC 1.11.1.21, 1.11.1.6), encoded by Sbal175_2756 or Sbal175_3373 or Sbal175_3994. KEGG R00009.

Genes: Sbal175_0362, Sbal175_0504, Sbal175_1858, Sbal175_3606, Sbal175_2836, Sbal175_2281, Sbal175_3163, Sbal175_3943, Sbal175_1310, Sbal175_2758, Sbal175_0381, Sbal175_1200, Sbal175_3598, Sbal175_3020, Sbal175_4223, Sbal175_2286, Sbal175_3019, Sbal175_2888, Sbal175_0267, Sbal175_0268, Sbal175_0269, Sbal175_0271, Sbal175_0272, Sbal175_0273, Sbal175_3399, Sbal175_0304, Sbal175_2117, Sbal175_2628, Sbal175_3597, Sbal175_2756, Sbal175_3373, Sbal175_3994, Sbal175_0993, Sbal175_3413

Subsystem: Glyoxylate and dicarboxylate metabolism